Path2Models BMID000000141877: Phenylalanine, tyrosine and tryptophan biosynthesis
Organism: Streptomyces avermitilis (strain ATCC 31267 / DSM 46492 / JCM 5070 / NCIMB 12804 / NRRL 8165 / MA-4680)
29 reactions and 44 genes.
The model assigns no subsystems; reactions are grouped by the KEGG pathway of their KEGG reaction, so a group may be only a fragment of its pathway. Arrows are two-way because the pipeline did not curate directions.

reaction | equation | compartment | EC | gene rule | PMID
L-serine hydro-lyase [adding 1-C-(indol-3-yl)glycerol 3-phosphate; L-tryptophan and glyceraldehyde-3-phosphate-forming] | H2O + D-glyceraldehyde 3-phosphate + L-tryptophan zwitterion ⇌ L-serine + (1S,2R)-1-C-(indol-3-yl)glycerol 3-phosphate(2-) | intracellular | 4.2.1.20 | trpB [SAV_6177] or trpA [SAV_6178] or MetaCyc_GJU1_6257_MONOMER or MetaCyc_GJU1_6258_MONOMER | -
(1S,2R)-1-C-(indol-3-yl)glycerol 3-phosphate D-glyceraldehyde-3-phosphate-lyase | indole + D-glyceraldehyde 3-phosphate ⇌ (1S,2R)-1-C-(indol-3-yl)glycerol 3-phosphate(2-) | intracellular | 4.1.2.8, 4.2.1.20 | trpA [SAV_6178] or MetaCyc_GJU1_6257_MONOMER or MetaCyc_GJU1_6258_MONOMER | -
1-(2-Carboxyphenylamino)-1-deoxy-D-ribulose-5-phosphate carboxy-lyase(cyclizing) | H(+) + 1-(2-carboxylatophenylamino)-1-deoxy-D-ribulose 5-phosphate(3-) ⇌ CO(2) + H2O + (1S,2R)-1-C-(indol-3-yl)glycerol 3-phosphate(2-) | intracellular | 4.1.1.48 | trpC [SAV_6175] or MetaCyc_GJU1_6255_MONOMER | -
prephenate hydro-lyase (decarboxylating; phenylpyruvate-forming) | H(+) + prephenate ⇌ CO(2) + H2O + keto-phenylpyruvate | intracellular | 1.3.1.12, 4.2.1.51, 4.2.1.91 | pheA [SAV_4243] or MetaCyc_GJU1_4290_MONOMER | -
L-arogenate hydro-lyase (decarboxylating; L-phenylalanine-forming) | H(+) + L-arogenate(1-) ⇌ CO(2) + H2O + L-phenylalanine | intracellular | 4.2.1.51, 4.2.1.91 | pheA [SAV_4243] | -
Prephenate:NAD+ oxidoreductase(decarboxylating) | prephenate + NAD(+) ⇌ NADH(2-) + CO(2) + 3-(4-hydroxyphenyl)pyruvate | intracellular | 1.3.1.12, 1.3.1.43, 1.3.1.52 | SAVERM_RS33530 [SAV_6521] or MetaCyc_GJU1_6605_MONOMER | -
L-tyrosine:2-oxoglutarate aminotransferase | 2-oxoglutarate + L-tyrosine zwitterion ⇌ 3-(4-hydroxyphenyl)pyruvate + L-glutamate | intracellular | 2.6.1.1, 2.6.1.5, 2.6.1.57, 2.6.1.9 | SAVERM_RS07340 [SAV_1375] or hisC [SAV_4261] or SAVERM_RS31690 [SAV_6154] or cobC [SAV_6404] | -
Prephenate:NADP+ oxidoreductase(decarboxylating) | CO(2) + 3-(4-hydroxyphenyl)pyruvate + NADPH ⇌ NADP(+) + prephenate | intracellular | 1.3.1.13, 1.3.1.43 | SAVERM_RS33530 [SAV_6521] | -
Shikimate:NADP+ 3-oxidoreductase | H(+) + NADPH + 3-Dehydroshikimate ⇌ NADP(+) + shikimate | intracellular | 1.1.1.25, 1.1.1.282 | SAVERM_RS09380 [SAV_1777] or SAVERM_RS35220 [SAV_6853] or MetaCyc_GJU1_6946_MONOMER or MetaCyc_GJU1_1788_MONOMER | -
ATP:shikimate 3-phosphotransferase | H(+) + 3-phosphoshikimate + ADP ⇌ ATP + shikimate | intracellular | 2.7.1.71 | SAVERM_RS35230 [SAV_6855] or MetaCyc_GJU1_6948_MONOMER | -
Shikimate:pyrroloquinoline-quinone 3-oxidoreductase | 3-Dehydroshikimate + pyrroloquinoline quinol(3-) ⇌ pyrroloquinoline quinone + shikimate | intracellular | 1.1.5.8, 1.1.99.25 | SAVERM_RS09380 [SAV_1777] or SAVERM_RS35220 [SAV_6853] | -
shikimate:NAD+ 3-oxidoreductase | H(+) + NADH(2-) + 3-Dehydroshikimate ⇌ shikimate + NAD(+) | intracellular | 1.1.1.-, 1.1.1.25, 1.1.1.282 | SAVERM_RS09380 [SAV_1777] or SAVERM_RS35220 [SAV_6853] | -
L-phenylalanine:NAD+ oxidoreductase (deaminating) | H2O + NAD(+) + L-phenylalanine ⇌ H(+) + NADH(2-) + NH4(+) + keto-phenylpyruvate | intracellular | 1.4.1.20, 1.4.1.9 | SAVERM_RS07340 [SAV_1375] or hisC [SAV_4261] or SAVERM_RS31690 [SAV_6154] or cobC [SAV_6404] | -
chorismate pyruvate-lyase (amino-accepting; anthranilate-forming) | H(+) + anthranilate + H2O + pyruvate ⇌ NH4(+) + chorismate(2-) | intracellular | 4.1.3.27 | SAVERM_RS31770 [SAV_6171] | -
5-O-(1-Carboxyvinyl)-3-phosphoshikimate phosphate-lyase (chorismate-forming) | chorismate(2-) + phosphate ⇌ 5-O-(1-carboxylatovinyl)-3-phosphonatoshikimate | intracellular | 4.2.3.5 | aroC [SAV_6854] or MetaCyc_GJU1_6947_MONOMER | -
Phosphoenolpyruvate:3-phosphoshikimate 5-O-(1-carboxyvinyl)-transferase | 3-phosphoshikimate + phosphoenolpyruvate ⇌ 5-O-(1-carboxylatovinyl)-3-phosphonatoshikimate + phosphate | intracellular | 2.5.1.19 | aroA [SAV_3042] or MetaCyc_GJU1_3064_MONOMER | -
Chorismate pyruvate-lyase (amino-accepting) | H(+) + anthranilate + pyruvate + L-glutamate ⇌ chorismate(2-) + L-glutamine zwitterion | intracellular | 4.1.3.27 | SAVERM_RS31770 [SAV_6171] or MetaCyc_GJU1_6164_MONOMER or MetaCyc_GJU1_6251_MONOMER or MetaCyc_GJU1_6894_MONOMER | -
Chorismate pyruvatemutase | chorismate(2-) ⇌ prephenate | intracellular | 5.4.99.5 | SAVERM_RS25885 [SAV_5019] or SAVERM_RS31960 [SAV_6210] or aroH [SAV_6520] or MetaCyc_GJU1_6604_MONOMER or MetaCyc_GJU1_6290_MONOMER | -
L-Phenylalanine:oxygen oxidoreductase (deaminating) | H2O + dioxygen + L-phenylalanine ⇌ NH4(+) + keto-phenylpyruvate + hydrogen peroxide | intracellular | 1.4.3.2 | SAVERM_RS07340 [SAV_1375] or hisC [SAV_4261] or SAVERM_RS31690 [SAV_6154] or cobC [SAV_6404] | -
L-Tyrosine:oxygen oxidoreductase (deaminating) | H(+) + H2O + dioxygen + L-tyrosine zwitterion ⇌ H(+) + NH4(+) + 3-(4-hydroxyphenyl)pyruvate + hydrogen peroxide | intracellular | 1.4.3.2 | SAVERM_RS07340 [SAV_1375] or hisC [SAV_4261] or SAVERM_RS31690 [SAV_6154] or cobC [SAV_6404] | -
L-tyrosine:pyruvate aminotransferase | pyruvate + L-tyrosine zwitterion ⇌ 3-(4-hydroxyphenyl)pyruvate + L-alanine zwitterion | intracellular | 2.6.1.58 | SAVERM_RS07340 [SAV_1375] or hisC [SAV_4261] or SAVERM_RS31690 [SAV_6154] or cobC [SAV_6404] | -
L-phenylalanine:pyruvate aminotransferase | pyruvate + L-phenylalanine ⇌ keto-phenylpyruvate + L-alanine zwitterion | intracellular | 2.6.1.58 | SAVERM_RS07340 [SAV_1375] or hisC [SAV_4261] or SAVERM_RS31690 [SAV_6154] or cobC [SAV_6404] | -
L-Phenylalanine:2-oxoglutarate aminotransferase | 2-oxoglutarate + L-phenylalanine ⇌ keto-phenylpyruvate + L-glutamate | intracellular | 2.6.1.1, 2.6.1.24, 2.6.1.42, 2.6.1.5, 2.6.1.57, 2.6.1.58, 2.6.1.60, 2.6.1.7, 2.6.1.9 | SAVERM_RS07340 [SAV_1375] or hisC [SAV_4261] or SAVERM_RS31690 [SAV_6154] or cobC [SAV_6404] or MetaCyc_GJU1_6480_MONOMER or MetaCyc_GJU1_4967_MONOMER | -
L-serine hydro-lyase (adding indole; L-tryptophan-forming) | H2O + L-tryptophan zwitterion ⇌ indole + L-serine | intracellular | 4.2.1.122, 4.2.1.20 | trpB [SAV_6177] or trpA [SAV_6178] or MetaCyc_GJU1_6257_MONOMER or MetaCyc_GJU1_6258_MONOMER | -
Phosphoenolpyruvate:D-erythrose-4-phosphate C-(1-carboxyvinyl)transferase (phosphate hydrolysing, 2-carboxy-2-oxoethyl-forming) | H2O + D-erythrose 4-phosphate(2-) + phosphoenolpyruvate ⇌ 7-phospho-2-dehydro-3-deoxy-D-arabino-heptonate + phosphate | intracellular | 2.5.1.54, 4.1.2.15 | SAVERM_RS31350 [SAV_6086] or MetaCyc_GJU1_6166_MONOMER | -
2-Dehydro-3-deoxy-D-arabino-heptonate 7-phosphate phosphate-lyase (cyclyzing) | (-)-3-dehydroquinate + phosphate ⇌ 7-phospho-2-dehydro-3-deoxy-D-arabino-heptonate | intracellular | 4.2.3.4, 4.6.1.3 | aroB [SAV_6856] or MetaCyc_GJU1_6949_MONOMER | -
N-(5-Phospho-D-ribosyl)anthranilate:pyrophosphate phosphoribosyl-transferase | anthranilate + 5-phosphoribosyl diphosphate ⇌ diphosphate(3-) + N-(5-phosphonato-beta-D-ribosyl)anthranilate | intracellular | 2.4.2.18 | trpD [SAV_6056] or MetaCyc_GJU1_6136_MONOMER | -
N-(5-Phospho-beta-D-ribosyl)anthranilate ketol-isomerase | N-(5-phosphonato-beta-D-ribosyl)anthranilate ⇌ 1-(2-carboxylatophenylamino)-1-deoxy-D-ribulose 5-phosphate(3-) | intracellular | 5.3.1.24 | priA [SAV_6158] or MetaCyc_GJU1_6255_MONOMER | -
3-Dehydroquinate hydro-lyase | H2O + 3-Dehydroshikimate ⇌ (-)-3-dehydroquinate | intracellular | 4.2.1.10 | aroQ [SAV_6280] or MetaCyc_GJU1_6361_MONOMER | -

Genes: trpB, trpA, MetaCyc_GJU1_6257_MONOMER, MetaCyc_GJU1_6258_MONOMER, SAVERM_RS07340, hisC, SAVERM_RS31690, cobC, MetaCyc_GJU1_6480_MONOMER, MetaCyc_GJU1_4967_MONOMER, SAVERM_RS31350, MetaCyc_GJU1_6166_MONOMER, aroC, MetaCyc_GJU1_6947_MONOMER, trpC, MetaCyc_GJU1_6255_MONOMER, priA, trpD, MetaCyc_GJU1_6136_MONOMER, SAVERM_RS31770, MetaCyc_GJU1_6164_MONOMER, MetaCyc_GJU1_6251_MONOMER, MetaCyc_GJU1_6894_MONOMER, SAVERM_RS25885, SAVERM_RS31960, aroH, MetaCyc_GJU1_6604_MONOMER, MetaCyc_GJU1_6290_MONOMER, pheA, MetaCyc_GJU1_4290_MONOMER, SAVERM_RS33530, MetaCyc_GJU1_6605_MONOMER, aroA, MetaCyc_GJU1_3064_MONOMER, SAVERM_RS35230, MetaCyc_GJU1_6948_MONOMER, SAVERM_RS09380, SAVERM_RS35220, MetaCyc_GJU1_6946_MONOMER, MetaCyc_GJU1_1788_MONOMER, aroQ, MetaCyc_GJU1_6361_MONOMER, aroB, MetaCyc_GJU1_6949_MONOMER